Propanoate metabolism in Acinetobacter baumannii 1656 2
Subsystem of AGORA2 Acinetobacter baumannii 1656 2, a genome-scale metabolic model of Acinetobacter baumannii 1656 2, version 2.01. It holds 8 reactions and 10 genes.

- Acetoacetate + ATP + CoA => Acetoacetyl-CoA + AMP + Diphosphate in the cytosol. Acetoacetyl Coenzyme A:Acetate Coa-Transferase (EC 6.2.1.16), encoded by (ABK1_RS02310 or ABK1_RS09590) or (unknown gene and (ABK1_RS02310 or ABK1_RS09590 or ABK1_RS01175)).
- ATP + CoA + Propionate => ADP + phosphate + Propanoyl-CoA in the cytosol. Acetate Coenzyme A Ligase (ADP-Forming) (EC 6.2.1.13), encoded by unknown gene and ABK1_RS18095.
- H2O + Oxaloacetate + Propanoyl-CoA => 2-methylcitrate(3-) + CoA + H+ in the cytosol. 2-Methylcitrate Synthase (EC 2.3.3.5), encoded by ABK1_RS00590.
- 2-methylcitrate(3-) => (Z)-but-2-ene-1,2,3-tricarboxylate + H2O in the cytosol. 2-methylcitrate dehydratase (EC 4.2.1.79), encoded by ABK1_RS00595.
- (Z)-but-2-ene-1,2,3-tricarboxylate + H2O <=> (2S,3R)-3-hydroxybutane-1,2,3-tricarboxylate in the cytosol. 2-Methylisocitrate Dehydratase (EC 4.2.1.99), encoded by ABK1_RS07330.
- (2S,3R)-3-hydroxybutane-1,2,3-tricarboxylate <=> Pyruvate + Succinate in the cytosol. methylisocitrate lyase (EC 4.1.3.30), encoded by ABK1_RS00585.
- phosphate + Propanoyl-CoA => CoA + Propanoyl phosphate in the cytosol. Phosphate acetyltransferase (EC 2.3.1.8), encoded by ABK1_RS02735.
- ADP + Propanoyl phosphate <=> ATP + Propionate in the cytosol. Propionate kinase (EC 2.7.2.1), encoded by ABK1_RS02740.

Genes: ABK1_RS02310, ABK1_RS09590, ABK1_RS01175, ABK1_RS18095, ABK1_RS00595, ABK1_RS00585, ABK1_RS00590, ABK1_RS07330, ABK1_RS02740, ABK1_RS02735